Glycolysis/gluconeogenesis in Listeria monocytogenes
Subsystem of Listeria_monocytogenes_SLCC_2378 (opencobra/cobratoolbox), a genome-scale metabolic model of Listeria monocytogenes. It holds 30 reactions and 37 genes.

- H2O + Salicin 6-phosphate => 2-(Hydroxymethyl)phenol + D-Glucose 6-phosphate in the cytosol. 6-phospho-beta-glucosidase (EC 3.2.1.86), encoded by 879088.6.peg.339 or 879088.6.peg.552 or 879088.6.peg.2796 or 879088.6.peg.2786 or 879088.6.peg.941 or 879088.6.peg.566 or 879088.6.peg.295 or 879088.6.peg.22 or 879088.6.peg.280.
- D-Glucose 6-phosphate <=> beta-D-glucose 6-phosphate in the cytosol. alpha-D-Glucose 6-phosphate ketol-isomerase (EC 5.1.3.15, 5.3.1.9), encoded by 879088.6.peg.2374.
- beta-D-glucose 6-phosphate <=> D-Fructose 6-phosphate in the cytosol. beta-D-Glucose 6-phosphate ketol-isomerase (EC 5.3.1.9), encoded by 879088.6.peg.2374.
- ATP + D-Fructose 6-phosphate => ADP + D-Fructose 1,6-bisphosphate + H+ in the cytosol. Phosphofructokinase (EC 2.7.1.11), encoded by 879088.6.peg.1593.
- D-Fructose 1,6-bisphosphate <=> Dihydroxyacetone phosphate + Glyceraldehyde 3-phosphate in the cytosol. Fructose-Bisphosphate Aldolase (EC 4.1.2.13), encoded by 879088.6.peg.2164 or 879088.6.peg.2564.
- Dihydroxyacetone phosphate <=> Glyceraldehyde 3-phosphate in the cytosol. Triose-Phosphate Isomerase (EC 5.3.1.1), encoded by 879088.6.peg.2465 or 879088.6.peg.367.
- Glyceraldehyde 3-phosphate + NAD+ + phosphate <=> 3-Phospho-D-glyceroyl phosphate + H+ + NADH in the cytosol. Glyceraldehyde-3-Phosphate Dehydrogenase (EC 1.2.1.12, 1.2.1.59), encoded by 879088.6.peg.2467.
- 3-Phospho-D-glycerate + ATP <=> 3-Phospho-D-glyceroyl phosphate + ADP in the cytosol. Phosphoglycerate Kinase (EC 2.7.2.3), encoded by 879088.6.peg.2466.
- D-Fructose 1,6-bisphosphate + H2O => D-Fructose 6-phosphate + phosphate in the cytosol. Fructose-Bisphosphatase (EC 3.1.3.11), encoded by 879088.6.peg.849.
- D-Glucose 6-phosphate <=> D-Fructose 6-phosphate in the cytosol. Glucose-6-Phosphate Isomerase (EC 5.3.1.9), encoded by 879088.6.peg.2374.
- beta D-Glucose 1-phosphate <=> beta-D-glucose 6-phosphate in the cytosol. phosphoglucomutase, encoded by 879088.6.peg.2858.
- D-Glucose 1-phosphate <=> D-Glucose 6-phosphate in the cytosol. Phosphoglucomutase (EC 5.4.2.2, 5.4.2.5, 5.4.2.8), no gene assigned.
- H2O + Salicin 6-phosphate => 2-(Hydroxymethyl)phenol + beta-D-glucose 6-phosphate in the cytosol. Salicin 6 phosphate glucohydrolase, encoded by 879088.6.peg.339 or 879088.6.peg.552 or 879088.6.peg.2796 or 879088.6.peg.2786 or 879088.6.peg.941 or 879088.6.peg.566 or 879088.6.peg.295 or 879088.6.peg.22 or 879088.6.peg.280.
- Arbutin 6-phosphate + H2O => D-Glucose 6-phosphate + Hydroquinone in the cytosol. Arbutin 6-phosphate glucohydrolase (EC 3.2.1.86), encoded by 879088.6.peg.339 or 879088.6.peg.552 or 879088.6.peg.2796 or 879088.6.peg.2786 or 879088.6.peg.941 or 879088.6.peg.566 or 879088.6.peg.295 or 879088.6.peg.22 or 879088.6.peg.280.
- Arbutin 6-phosphate + H2O => beta-D-glucose 6-phosphate + Hydroquinone in the cytosol. Arbutin 6-phosphate glucohydrolase, encoded by 879088.6.peg.339 or 879088.6.peg.552 or 879088.6.peg.2796 or 879088.6.peg.2786 or 879088.6.peg.941 or 879088.6.peg.566 or 879088.6.peg.295 or 879088.6.peg.22 or 879088.6.peg.280.
- ethanol + NAD+ <=> acetaldehyde + H+ + NADH in the cytosol. alcohol dehydrogenase (ethanol) (EC 1.1.1.1, 1.1.1.71), encoded by 879088.6.peg.1655 or 879088.6.peg.1184 or 879088.6.peg.792.
- 6-Phospho-beta-D-glucosyl-(1,4)-D-glucose + H2O => D-Glucose 6-phosphate + D-glucose in the cytosol. 6-phospho-beta-glucosidase, encoded by 879088.6.peg.339 or 879088.6.peg.552 or 879088.6.peg.2796 or 879088.6.peg.2786 or 879088.6.peg.941 or 879088.6.peg.566 or 879088.6.peg.295 or 879088.6.peg.22 or 879088.6.peg.280.
- beta D-glucose <=> D-glucose in the cytosol. aldose 1-epimerase (glucose), reversible, encoded by 879088.6.peg.2484.
- ATP + D-glucose => ADP + D-Glucose 6-phosphate + H+ in the cytosol. Hexokinase (D-Glucose:ATP) (EC 2.7.1.1, 2.7.1.2), encoded by 879088.6.peg.1359.
- D-Glycerate 2-phosphate <=> H2O + Phosphoenolpyruvate in the cytosol. Enolase (EC 4.2.1.11), encoded by 879088.6.peg.2463.
- ADP + H+ + Phosphoenolpyruvate => ATP + pyruvate in the cytosol. Pyruvate Kinase (EC 2.7.1.40), encoded by 879088.6.peg.1592.
- (S)-lactate + NAD+ <=> H+ + NADH + pyruvate in the cytosol. L-Lactate Dehydrogenase (EC 1.1.1.27), encoded by 879088.6.peg.1691 or 879088.6.peg.1556 or 879088.6.peg.225.
- H+ + lipoamide + pyruvate => S-Acetyldihydrolipoamide + CO2 in the cytosol. pyruvate dehydrogenase (lipoamide) (EC 1.2.4.1), no gene assigned.
- S-Acetyldihydrolipoamide + CoA <=> Acetyl-CoA + dihydrolipoamide in the cytosol. pyruvate dehydrogenase (dihydrolipoamide) reversible (EC 2.3.1.12, 2.3.1.168), encoded by 879088.6.peg.1080.
- dihydrolipoamide + NAD+ => H+ + lipoamide + NADH in the cytosol. pyruvate dehydrogenase (dihydrolipoamide dehydrogenase), encoded by 879088.6.peg.1392 or 879088.6.peg.1081.
- ATP + phosphate + pyruvate => AMP + H+ + Phosphoenolpyruvate + Diphosphate in the cytosol. Pyruvate,phosphate dikinase. (EC 2.7.9.1), encoded by 879088.6.peg.1892.
- ATP + D-Fructose 1-phosphate => ADP + D-Fructose 1,6-bisphosphate + H+ in the cytosol. fructose-1-phosphate kinase (EC 2.7.1.56), encoded by 879088.6.peg.2124 or 879088.6.peg.2342.
- ATP + beta D-glucose => ADP + beta-D-glucose 6-phosphate + H+ in the cytosol. ATPD-glucose 6-phosphotransferase, encoded by 879088.6.peg.1359.
- ATP + D-Tagatose 6-phosphate => ADP + H+ + D-Tagatose 1,6-biphosphate in the cytosol. Phosphofructokinase (EC 2.7.1.11, 2.7.1.144, 2.7.1.56), encoded by 879088.6.peg.1593 or (879088.6.peg.2124 and (879088.6.peg.2124 or 879088.6.peg.2342)).
- D-Glycerate 2-phosphate <=> 3-Phospho-D-glycerate in the cytosol. Phosphoglycerate Mutase (EC 5.4.2.1, 5.4.2.11, 5.4.2.12), encoded by 879088.6.peg.2239 or 879088.6.peg.2464.